Bradyrhizobium japonicum_GCF_001887695.1 (jmcamza/biotech-strains-gems): Valine, leucine, and isoleucine metabolism
Organism: Bradyrhizobium japonicum
19 reactions and 25 genes.
The model file names no subsystems; reactions are grouped by the subsystem or pathway that their identifiers have in BiGG, VMH, KEGG or MetaCyc, so a group may be only a fragment of its pathway.

reaction | equation | compartment | EC | gene rule | PMID
3HBCOAHL: 3-hydroxyisobutyryl-CoA hydrolase | H2O + (S)-3-Hydroxyisobutyryl-CoA -> Coenzyme A + H+ + 3-Hydroxy-2-methylpropanoate | cytosol | 3.1.2.4 | WP_071914032.1 | -
HIBDkt: 3-hydroxyisobutyrate dehydrogenase | Nicotinamide adenine dinucleotide + 3-Hydroxy-2-methylpropanoate -> H+ + Nicotinamide adenine dinucleotide - reduced + (S)-Methylmalonate semialdehyde | cytosol | 1.1.1.35 | WP_071914350.1 or WP_071914882.1 | -
ACLS: Acetolactate synthase | H+ + 2 Pyruvate -> (S)-2-Acetolactate + CO2 | cytosol | 2.2.1.6 | QIH94_RS10715 and ilvN | -
KARA1: Ketol-acid reductoisomerase (2,3-dihydroxy-3-methylbutanoate) | (R)-2,3-Dihydroxy-3-methylbutanoate + Nicotinamide adenine dinucleotide phosphate <-> (S)-2-Acetolactate + H+ + Nicotinamide adenine dinucleotide phosphate - reduced | cytosol | 1.1.1.86 | WP_071910530.1 | -
ACOADH2: Acyl CoA dehydrogenase  isobutyryl CoA | O2 + 2 Isobutyryl-CoA -> 2 H2O + 2 2-Methylprop-2-enoyl-CoA | cytosol | 1.3.99.2 | WP_071910591.1 or WP_071914886.1 | -
DHAD1: Dihydroxy-acid dehydratase (2,3-dihydroxy-3-methylbutanoate) | (R)-2,3-Dihydroxy-3-methylbutanoate -> 3-Methyl-2-oxobutanoate + H2O | cytosol | 4.2.1.9 | WP_028152804.1 or WP_071908589.1 or WP_071913594.1 or WP_071913850.1 or WP_071917629.1 | -
IPPS: 2-isopropylmalate synthase | 3-Methyl-2-oxobutanoate + Acetyl-CoA + H2O -> 3-Carboxy-3-hydroxy-4-methylpentanoate + Coenzyme A + H+ | cytosol | 2.3.3.13 | WP_063981681.1 or WP_071915132.1 | -
IPPMIb: 2-isopropylmalate hydratase | 2-Isopropylmaleate + H2O <-> 3-Carboxy-3-hydroxy-4-methylpentanoate | cytosol | 4.2.1.33 | WP_071917004.1 or (leuD and WP_071917004.1) | -
VALTA: Valine transaminase | 2-Oxoglutarate + L-Valine <-> 3-Methyl-2-oxobutanoate + L-Glutamate | cytosol | 2.6.1.6 | WP_063985572.1 or WP_071908509.1 | -
ILETA: Isoleucine transaminase | 2-Oxoglutarate + L-Isoleucine <-> (S)-3-Methyl-2-oxopentanoate + L-Glutamate | cytosol | 2.6.1.42 | WP_063985572.1 or WP_071908509.1 | -
LEUTA: Leucine transaminase | 2-Oxoglutarate + L-Leucine <-> 4-Methyl-2-oxopentanoate + L-Glutamate | cytosol | 2.6.1.67 | WP_063985572.1 | -
LEUTAi: Leucine transaminase (irreversible) | 4-Methyl-2-oxopentanoate + L-Glutamate -> 2-Oxoglutarate + L-Leucine | cytosol | 2.6.1.67 | WP_071908509.1 | -
IPMD: 3-isopropylmalate dehydrogenase | 3-Carboxy-2-hydroxy-4-methylpentanoate + Nicotinamide adenine dinucleotide -> 3-Carboxy-4-methyl-2-oxopentanoate + H+ + Nicotinamide adenine dinucleotide - reduced | cytosol | 1.1.1.85 | WP_071908617.1 or leuB or WP_071915951.1 | -
OMCDC: 2-Oxo-4-methyl-3-carboxypentanoate decarboxylation | 3-Carboxy-4-methyl-2-oxopentanoate + H+ -> 4-Methyl-2-oxopentanoate + CO2 | cytosol | 1.1.1.85 | WP_071908617.1 or WP_071915951.1 (can also be spontaneous) | -
IPPMIa: 3-isopropylmalate dehydratase | 3-Carboxy-2-hydroxy-4-methylpentanoate <-> 2-Isopropylmaleate + H2O | cytosol | 4.2.1.33 | WP_071917004.1 or (leuD and WP_071917004.1) | -
THRD_L: L-threonine deaminase | L-Threonine -> 2-Oxobutanoate + Ammonium | cytosol | 4.3.1.19 | WP_028153337.1 or WP_071910522.1 or WP_071913642.1 | -
ACHBS: 2-aceto-2-hydroxybutanoate synthase | 2-Oxobutanoate + H+ + Pyruvate -> (S)-2-Aceto-2-hydroxybutanoate + CO2 | cytosol | 2.2.1.6 | QIH94_RS10715 and ilvN | -
KARA2: Ketol-acid reductoisomerase (2-Acetolactate) | (S)-2-Aceto-2-hydroxybutanoate + H+ + Nicotinamide adenine dinucleotide phosphate - reduced <-> (R)-2,3-Dihydroxy-3-methylpentanoate + Nicotinamide adenine dinucleotide phosphate | cytosol | 1.1.1.86 | WP_071910530.1 | -
DHAD2: Dihydroxy-acid dehydratase (2,3-dihydroxy-3-methylpentanoate) | (R)-2,3-Dihydroxy-3-methylpentanoate -> (S)-3-Methyl-2-oxopentanoate + H2O | cytosol | 4.2.1.9 | WP_028152804.1 or WP_071908589.1 or WP_071913594.1 or WP_071913850.1 or WP_071917629.1 | -